AGORA2 Staphylococcus aureus A5948: Drug metabolism
Organism: Staphylococcus aureus A5948
7 reactions and 4 genes.

1. 5-aminosalicylic acid acetylation
   5-Aminosalicylic Acid (Mesalamine) [extracellular space] + Acetyl-CoA [cytosol] => N-Acetyl-5-Aminosalicylic Acid [extracellular space] + CoA [cytosol]
   Genes: 553567.3.873_49.peg

2. Glycerone Phosphate Phosphohydrolase (Fostamatinib)
   O2 [extracellular space] + R788 (Fostamatinib) [extracellular space] => CO2 [extracellular space] + H+ [cytosol] + phosphate [cytosol] + R406 [extracellular space]
   Genes: 553567.3.1057.peg

3. Chloramphenicol Microbiota nitroreduction
   Chloramphenicol + H+ + NADPH <=> H2O + NADP+ + Nitrosochloramphenicol  (cytosol)
   Genes: 553567.3.947.peg

4. Clonazepam Microbiota nitroreduction
   Clonazepam + 3 H+ + 3 NADPH <=> 7-Aminoclonazepam + 2 H2O + 3 NADP+  (cytosol)
   Genes: 553567.3.947.peg

5. Cytidine Deaminase (Gemcitabine)
   Gemcitabine + H2O + H+ => 2,2-Difluorodeoxyuridine + Ammonium  (cytosol)
   Genes: 553567.3.93.peg

6. 5-aminosalicylic acid acetylation
   Acetyl-CoA [cytosol] + Isoniazid [extracellular space] <=> N-Acetylisoniazid [extracellular space] + CoA [cytosol]
   Genes: 553567.3.873_49.peg

7. Nitrazepam Microbiota nitroreduction
   3 H+ + 3 NADPH + Nitrazepam, Benzalin, Neozepam <=> 7-Amino Nitrozepam + 2 H2O + 3 NADP+  (cytosol)
   Genes: 553567.3.947.peg